Propanoate metabolism in Acinetobacter calcoaceticus ANC 3811
Subsystem of AGORA2 Acinetobacter calcoaceticus ANC 3811, a genome-scale metabolic model of Acinetobacter calcoaceticus ANC 3811, version 2.01. It holds 15 reactions and 28 genes.

reaction | equation | compartment | EC | gene rule | PMID
2-Hydroxybutyrate:NAD+ Oxidoreductase | 2-Hydroxybutyrate + NAD+ <-> 2-Oxobutanoate + H+ + NADH | cytosol | 1.1.1.27 | F935_RS14935 | -
Acetoacetyl Coenzyme A:Acetate Coa-Transferase | Acetoacetate + ATP + CoA -> Acetoacetyl-CoA + AMP + Diphosphate | cytosol | 6.2.1.16 | (F935_RS13310 or F935_RS08455) or (unknown gene and (F935_RS14715 or WP_016139538.1 or F935_RS14280 or F935_RS13310 or F935_RS08455 or F935_RS09580)) | -
ATP:branched-chain-fatty-acid 1-phosphotransferase | ATP + H+ + Isobutyrate, 2-Methylpropanoate <-> 2-Methylpropanoyl phosphate + ADP | cytosol | - | WP_016138794.1 | -
2-Hydroxybutane-1,2,4-tricarboxylate hydro-lyase | Homocitrate <-> H2O + cis-Homoaconitate (iAF692) | cytosol | - | WP_016137967.1 or F935_RS05370 | -
3-Oxopropanoate:NADP+ oxidoreductase (decarboxylating, CoA-acetylating) | CoA + 3-oxopropanoate + NADP+ <-> H+ + Malonyl-CoA + NADPH | cytosol | - | WP_016139358.1 or F935_RS13170 | -
Malonyl CoA pyruvate carboxytransferase | Malonyl-CoA + Pyruvate <-> Acetyl-CoA + Oxaloacetate | cytosol | - | WP_016138775.1 or F935_RS09755 | -
2-Methylcitrate Synthase | H2O + Oxaloacetate + Propanoyl-CoA -> 2-methylcitrate(3-) + CoA + H+ | cytosol | 2.3.3.5 | F935_RS14910 | -
2-methylcitrate dehydratase | 2-methylcitrate(3-) -> (Z)-but-2-ene-1,2,3-tricarboxylate + H2O | cytosol | 4.2.1.79 | F935_RS14905 | -
2-Methylisocitrate Dehydratase | (Z)-but-2-ene-1,2,3-tricarboxylate + H2O <-> (2S,3R)-3-hydroxybutane-1,2,3-tricarboxylate | cytosol | 4.2.1.99 | F935_RS04035 | -
methylisocitrate lyase | (2S,3R)-3-hydroxybutane-1,2,3-tricarboxylate <-> Pyruvate + Succinate | cytosol | 4.1.3.30 | F935_RS14915 or WP_003655707.1 | -
S 2 Methyl 3 oxopropanoyl CoA pyruvate carboxyltransferase | (S)-methylmalonyl-CoA(5-) + Pyruvate <-> Oxaloacetate + Propanoyl-CoA | cytosol | - | WP_016138775.1 or F935_RS09755 | -
Propanoyl-CoA:FAD 2,3-oxidoreductase | FAD + Propanoyl-CoA <-> FADH2 + acryloyl-CoA(4-) | cytosol | - | F935_RS05605 or F935_RS05555 or F935_RS05610 | -
Phosphate acetyltransferase | phosphate + Propanoyl-CoA -> CoA + Propanoyl phosphate | cytosol | 2.3.1.8 | WP_016139314.1 or F935_RS12895 | -
Propionate kinase | ADP + Propanoyl phosphate <-> ATP + Propionate | cytosol | 2.7.2.1 | WP_016139313.1 or F935_RS12890 | -
Acetate Coenzyme A Ligase (ADP-Forming) | ATP + CoA + Propionate -> ADP + phosphate + Propanoyl-CoA | cytosol | 6.2.1.13 | unknown gene and (F935_RS16255 or WP_016139882.1) | -